One subsystem of AGORA 1.03 Bacteroides sp. 3_1_40A, a genome-scale metabolic model of Bacteroides sp. 3_1_40A: 22 reactions and 25 genes.

- L-aspartate(1-) + ATP => 4-Phospho-L-aspartate + ADP in the cytosol. aspartate kinase, irreversible, encoded by 469593.3.peg.1043 or 469593.3.peg.4161 or 469593.3.peg.4277 or 469593.3.peg.4301.
- L-Aspartate 4-semialdehyde + NADP+ + phosphate <=> 4-Phospho-L-aspartate + H+ + NADPH in the cytosol. aspartate-semialdehyde dehydrogenase (EC 1.2.1.11), encoded by 469593.3.peg.3609.
- Choline sulfate + H2O => Choline + H+ + sulfate in the cytosol. Choline sulfate sulfohydrolase (EC 3.1.6.6), encoded by 469593.3.peg.14 or 469593.3.peg.1945 or 469593.3.peg.2251.
- H+ + 3-hydroxypyruvate + NADH <=> D-glycerate + NAD+ in the cytosol. glycerate dehydrogenase, encoded by 469593.3.peg.3805.
- H+ + 3-hydroxypyruvate + NADPH <=> D-glycerate + NADP+ in the cytosol. Glycerate dehydrogenase (NADP), encoded by 469593.3.peg.3805.
- L-homoserine + NAD+ <=> L-Aspartate 4-semialdehyde + H+ + NADH in the cytosol. homoserine dehydrogenase (NADH), encoded by 469593.3.peg.4161.
- L-homoserine + NADP+ <=> L-Aspartate 4-semialdehyde + H+ + NADPH in the cytosol. homoserine dehydrogenase (NADPH) (EC 1.1.1.3), encoded by 469593.3.peg.4161.
- ATP + L-homoserine => ADP + H+ + O-phosphonato-L-homoserine(2-) in the cytosol. homoserine kinase (EC 2.7.1.39), encoded by 469593.3.peg.1251 or 469593.3.peg.4162.
- H2O + O-phosphonato-L-homoserine(2-) => phosphate + L-threonine in the cytosol. Threonine Synthase (EC 4.2.3.1), encoded by 469593.3.peg.4163.
- L-threonine => acetaldehyde + Glycine in the cytosol. Threonine aldolase, encoded by 469593.3.peg.4725.
- Glycine + H+ + Lipoylprotein => S-Aminomethyldihydrolipoylprotein + CO2 in the cytosol. glycine-cleavage complex (EC 1.4.4.2), encoded by 469593.3.peg.1467.
- S-Aminomethyldihydrolipoylprotein + 5,6,7,8-Tetrahydrofolate => Dihydrolipolprotein + 5,10-Methylenetetrahydrofolate + Ammonium in the cytosol. glycine cleavage complex (EC 2.1.2.10), encoded by 469593.3.peg.2113 and 469593.3.peg.583.
- Dihydrolipolprotein + NAD+ => H+ + Lipoylprotein + NADH in the cytosol. glycine-cleavage complex (EC 1.8.1.4), encoded by (469593.3.peg.1467 and 469593.3.peg.583) or 469593.3.peg.583 or 469593.3.peg.932.
- L-serine + 5,6,7,8-Tetrahydrofolate <=> Glycine + H2O + 5,10-Methylenetetrahydrofolate in the cytosol. Glycine Hydroxymethyltransferase, Reversible (EC 2.1.2.1), encoded by 469593.3.peg.1125.
- Acetyl-CoA + Glycine <=> L-2-amino-3-oxobutanoic acid + CoA in the cytosol. glycine C-acetyltransferase (EC 2.3.1.29, 2.3.1.37), encoded by 469593.3.peg.72.
- L-2-amino-3-oxobutanoic acid + H+ => ammonioacetone + CO2 in the cytosol. L-2-amino-3-oxobutanoate decarboxylation (spontaneous) (EC 1.1.1.381), no gene assigned.
- ammonioacetone + H+ + NADH => 1-Aminopropan-2-ol + NAD+ in the cytosol. aminopropanol dehydrogenase, no gene assigned.
- NAD+ + L-threonine => L-2-amino-3-oxobutanoic acid + H+ + NADH in the cytosol. L-threonine dehydrogenase (EC 1.1.1.103), encoded by 469593.3.peg.71.
- L-threonine => 2-Oxobutanoate + Ammonium in the cytosol. L-Threonine Deaminase (EC 4.3.1.19), encoded by 469593.3.peg.4265.
- 3-Phospho-D-glycerate + NAD+ <=> 3-phosphonatooxypyruvate(3-) + H+ + NADH in the cytosol. 3-Phospho-D-glycerateNAD+ 2-oxidoreductase, encoded by 469593.3.peg.1021 or 469593.3.peg.4247.
- 3-phosphonatooxypyruvate(3-) + L-glutamate(1-) => 2-Oxoglutarate + O-Phospho-L-serine in the cytosol. Phosphoserine Transaminase (EC 2.6.1.52), encoded by 469593.3.peg.1020.
- H2O + O-Phospho-L-serine => phosphate + L-serine in the cytosol. Phosphoserine Phosphatase (L-Serine) (EC 3.1.3.3), encoded by 469593.3.peg.1587.

Genes: 469593.3.peg.3609, 469593.3.peg.1043, 469593.3.peg.4161, 469593.3.peg.4277, 469593.3.peg.4301, 469593.3.peg.14, 469593.3.peg.1945, 469593.3.peg.2251, 469593.3.peg.1467, 469593.3.peg.2113, 469593.3.peg.583, 469593.3.peg.932, 469593.3.peg.1125, 469593.3.peg.72, 469593.3.peg.3805, 469593.3.peg.1251, 469593.3.peg.4162, 469593.3.peg.1021, 469593.3.peg.4247, 469593.3.peg.1020, 469593.3.peg.1587, 469593.3.peg.4725, 469593.3.peg.71, 469593.3.peg.4265, 469593.3.peg.4163

Subsystem: Glycine, serine, alanine, and threonine metabolism